One subsystem of HepG2_ecModel_batch (SysBioChalmers/EnzymeConstrained_humanModels), a genome-scale metabolic model of an organism or community that the file does not name: 4 reactions.
The model file names no subsystems; reactions are grouped by the subsystem or pathway that their identifiers have in BiGG, VMH, KEGG or MetaCyc, so a group may be only a fragment of its pathway.

1. HMR 2374
   3-oxo-dihomo-gamma-linolenoyl-CoA + H+ + NADPH => 3(S)-hydroxy-dihomo-gamma-linolenoyl-CoA + NADP+  (cytosol)

2. HMR 2376
   3(S)-hydroxy-dihomo-gamma-linolenoyl-CoA => H2O + trans-2-cis,cis,cis-8,11,14-eicosatetraenoyl-CoA  (cytosol)

3. HMR 2403
   (9Z,12Z,15Z,18Z)-tetracosatetraenoyl-CoA + H+ + NADPH + O2 => (6Z,9Z,12Z,15Z,18Z)-tetracosapentaenoyl-CoA + 2 H2O + NADP+  (cytosol)

4. HMR 2393
   (7Z,10Z,13Z,16Z)-docosatetraenoyl-CoA + H+ + NADPH + O2 => (4Z,7Z,10Z,13Z,16Z)-docosapentaenoyl-CoA + 2 H2O + NADP+  (cytosol)

Subsystem: Omega-6 fatty acid metabolism